Pathway: Novobiocin biosynthesis - Salmonella enterica subsp. enterica serovar Typhimurium U288
KEGG pathway setu00401
Organism: Salmonella enterica subsp. enterica serovar Typhimurium U288 (Prokaryotes > Bacteria > Enterobacteria > Salmonella)
Genes are placed on KEGG's reference pathway by orthology. The organism may not use every step.
Only part of this genome's gene assignments is listed here.
Class: Metabolism > Biosynthesis of other secondary metabolites

Reactions
- L-Tyrosine <=> 3-(4-Hydroxyphenyl)pyruvate. L-Tyrosine + 2-Oxoglutarate <=> 3-(4-Hydroxyphenyl)pyruvate + L-Glutamate (R00734, EC 2.6.1.1, 2.6.1.57, 2.6.1.9). Catalysed by aspartate aminotransferase: STU288_09615; histidinol-phosphate aminotransferase: STU288_06750; aromatic-amino-acid transaminase: STU288_21335.
- Prephenate => 3-(4-Hydroxyphenyl)pyruvate. Prephenate + NAD+ <=> 3-(4-Hydroxyphenyl)pyruvate + CO2 + NADH + H+ (R01728, EC 1.3.1.12). Catalysed by chorismate mutase / prephenate dehydrogenase: tyrA (STU288_13510).
